universal_model (complicatedZ/CGP), a genome-scale metabolic model of an organism or community that the file does not name: subsystems with one or two reactions

Carbon fixation in photosynthetic organisms
1. Sedoheptulose 1,7-bisphosphate 1-phosphohydrolase (S17BPH)
   H2O + Sedoheptulose 1,7-bisphosphate -> phosphate + Sedoheptulose 7-phosphate  (cytosol)
   Genes: g.2555.peg.33
2. D-Ribulose 1,5-bisphosphate carboxy-lyase (dimerizing) (RBPC), EC 4.1.1.39
   CO2 + H2O + D-Ribulose 1,5-bisphosphate <-> 2 3-Phospho-D-glycerate + 2 H+  (cytosol)
   Genes: RMET_RS07560 or RMET_RS07555

Polycyclic aromatic hydrocarbon degradation
1. Salicylate hydroxylase (EC 1.14.13.1) (1H2NPTH)
   2 H+ + NADH + O2 + 1-Hydroxy-2-naphthoate -> CO2 + H2O + NAD+ + 1,2-Naphthalenediol  (cytosol)
   Genes: DJ41_RS10530
2. salicylate,NADH:oxygen oxidoreductase (1-hydroxylating, decarboxylating) (SALCACD), EC 1.14.13.1
   H+ + NADH + O2 + Salicylic acid, o-Hydroxybenzoic acid -> CO2 + H2O + NAD+ + Catechol  (cytosol)
   Genes: DJ41_RS10530

Carbon fixation pathways in prokaryotes
1. 3-Hydroxypropionyl-CoA hydro-lyase (3HPCOAHL)
   3-hydroxypropanoyl-CoA(4-) <-> H2O + acryloyl-CoA(4-)  (cytosol)
   Genes: DJ41_RS05345 or DJ41_RS08390 or DJ41_RS22580 or DJ41_RS09275 or DJ41_RS07145 or DJ41_RS14305
2. 3-Hydroxypropionyl-CoA Synthatase (3HPCOAS)
   ADP + phosphate + 3-hydroxypropanoyl-CoA(4-) <-> ATP + CoA + 3-hydroxypropionate  (cytosol)
   Genes: HMPREF0015_RS01550 or HMPREF0015_RS09160

Phosphonate and phosphinate metabolism
1. 2 aminoethylphosphonate pyruvate transaminase (AEPPT), EC 2.6.1.37
   Pyruvate + (2-Aminoethyl)phosphonate -> L-alanine + Phosphonoacetaldehyde  (cytosol)
   Genes: DJ41_RS22550
2. Phosphonoacetate phosphonohydrolase (PPACTPNHL)
   H2O + Phosphonoacetate <-> Acetate + phosphate  (cytosol)
   Genes: WP_016175824.1

Aminophosphonate metabolism
1. phosphonoacetaldehyde hydrolase (PACTH), EC 3.11.1.1
   H2O + Phosphonoacetaldehyde -> Acetaldehyde + phosphate  (cytosol)
   Genes: DJ41_RS22555

Biosynthesis of 12-, 14- and 16-membered macrolides
1. 10-deoxymethymycin,reduced ferredoxin:oxygen oxidoreductase (methymycin-forming) (10DMMCNFDOR)
   H+ + NADPH + O2 + 10-Deoxymethymycin -> H2O + NADP+ + Methymycin  (cytosol)
   Genes: WP_004638278.1
2. 10-deoxymethymycin,reduced ferredoxin:oxygen oxidoreductase (neomethymycin-forming) (DOMFDOR)
   H+ + NADPH + O2 + 10-Deoxymethymycin -> H2O + NADP+ + Neomethymycin  (cytosol)
   Genes: WP_004638278.1

Atrazine degradation
1. biuret amidohydrolase (BUAMDH)
   H2O + Biuret <-> Allophanate + Ammonium  (cytosol)
   Genes: HMPREF0015_RS11890 or WP_004637502.1 or HMPREF0015_RS01825 or WP_042874704.1
2. Biuret amidohydrolase (BURTADH)
   H2O + H+ + Biuret <-> CO2 + Ammonium + Urea  (cytosol)
   Genes: WP_004637502.1 or WP_042874704.1 or HMPREF0015_RS01825 or HMPREF0015_RS11890

Diphthamide synthesis
1. Diphthine:ammonia ligase (ADP-forming) (DAL)
   ATP + Ammonium + Peptide diphthine <-> ADP + H+ + phosphate + Peptide diphthamide  (cytosol)
   Genes: WP_004638177.1

Diterpenoid biosynthesis
1. (Gibberellin-9),2-oxoglutarate:oxygen oxidoreductase (3beta-hydroxylating) (G92OGLUOR)
   2-Oxoglutarate + O2 + Gibberellin A9 <-> CO2 + Succinate + Gibberellin A4  (cytosol)
   Genes: WP_042874410.1
2. (Gibberellin-20),2-oxoglutarate:oxygen oxidoreductase (3beta-hydroxylating) (GOGOR)
   2-Oxoglutarate + O2 + Gibberellin 20 -> CO2 + Succinate + Gibberellin 1  (cytosol)
   Genes: WP_042874410.1

Arachidonic acid metabolism
1. Glutathione Peroxidase (HMR_0960), EC 1.11.1.9
   2 Reduced glutathione + 5(S)-HPETE(1-) -> Oxidized glutathione + H2O + 5(S)-HETE  (cytosol)
   Genes: HMPREF0015_RS15420 or WP_004637493.1 or WP_004641566.1 or HMPREF0015_RS01780 or WP_004639367.1 or HMPREF0015_RS09500

Limonene and pinene degradation
1. cis-2-Methyl-5-isopropylhexa-2,5-dienal dehydrogenase (MIPHDDH)
   H2O + NAD+ + cis-2-Methyl-5-isopropylhexa-2,5-dienal <-> 2 H+ + NADH + cis-2-Methyl-5-isopropylhexa-2,5-dienoic acid  (cytosol)
   Genes: WP_004637799.1 or HMPREF0015_RS03235
2. trans-2-Methyl-5-isopropylhexa-2,5-dienal dehydrogenase (TMIPHDH)
   H2O + NAD+ + trans-2-Methyl-5-isopropylhexa-2,5-dienal <-> 2 H+ + NADH + trans-2-Methyl-5-isopropylhexa-2,5-dienoic acid  (cytosol)
   Genes: HMPREF0015_RS03235 or WP_004637799.1

CoA catabolism
1. (R)-Pantetheine Amidohydrolase (PNTEH), EC 3.5.1.92
   H2O + pantetheine -> (R)-Pantothenate + cysteaminium  (cytosol)
   Genes: WP_004638273.1 or HMPREF0015_RS05475
2. ATP:Pantothenate 4-Phosphotransferase (r0679), EC 2.7.1.33
   ATP + N-[(R)-pantothenoyl]-L-cysteinate <-> N-((R)-4-Phosphopantothenoyl)-L-cysteine + ADP + H+  (cytosol)
   Genes: g.23271.CDS.4482

Lipoate metabolism
1. RE1944 (RE1944C), EC 2.3.1.65
   ATP + Lipoate <-> Diphosphate + lipoyl-AMP(1-)  (cytosol)
   Genes: 349741.23.peg.1807

Glycosphingolipid metabolism
1. Beta-Galactosidase (HMR_0819), EC 3.2.1.23
   H2O + gibberellin A1(1-) -> D-Galactose + GA2  (cytosol)
   Genes: WP_003828306.1 or BBBR_RS02315 or BBBR_RS08450 or BBBR_RS07885 or BBBR_RS00050 or WP_032738099.1 or WP_003830017.1 or BBBR_RS01870 or WP_003828493.1

Ubiquinone synthesis
1. S-Adenosyl-L-Methionine:Protein-C-Terminal-S-Farnesyl-L-Cysteine O-Methyltransferase (HMR_7168), EC 2.1.1.100
   S-Adenosyl-L-methionine + Protein C-Terminal S-Farnesyl-L-Cysteine -> S-Adenosyl-L-homocysteine + H+ + Protein C-Terminal S-Farnesyl-L-Cysteine Methyl Ester  (cytosol)
   Genes: BBBR_RS03885

[array(['Vitamin B6 metabolism'], dtype='<U21')]
1. r0389i
   O2 + Pyridoxine -> Hydrogen peroxide + Pyridoxal  (cytosol)

Chlorocyclohexane and chlorobenzene degradation
1. 2-chloro-2,5-dihydro-5-oxofuran-2-acetate lyase (decyclizing) (2CLDHOFAL)
   H+ + 2-Chloro-cis,cis-muconate <-> Hydrochloric Acid + trans-4-Carboxymethylenebut-2-en-4-olide  (cytosol)
   Genes: WP_004454701.1
2. (2R)-2-chloro-2,5-dihydro-5-oxofuran-2-acetate lyase (ring-opening) (2RCDHOFAL)
   2-Chloro-2,5-dihydro-5-oxofuran-2-acetate <-> H+ + 3-Chloro-cis,cis-muconate  (cytosol)
   Genes: WP_004454701.1

Polyketide sugar unit biosynthesis
1. CDP-4-dehydro-3,6-dideoxy-D-glucose:NAD+ 3-oxydoreductase (DHDDOGOR)
   H2O + NAD+ + CDP-4-dehydro-3-6-dideoxy-D-glucose <-> CDP-4-dehydro-6-deoxy-D-glucose + H+ + NADH  (cytosol)
   Genes: WP_003434082.1
2. CDP-4-dehydro-3,6-dideoxy-D-glucose:NADP+ 3-oxydoreductase (DHDGOR)
   H2O + NADP+ + CDP-4-dehydro-3-6-dideoxy-D-glucose <-> CDP-4-dehydro-6-deoxy-D-glucose + H+ + NADPH  (cytosol)
   Genes: WP_003434082.1

Alkaloid synthesis
1. Ecgonine Isomerase, cytoplasmic (ECGISOc)
   ecgonine <-> pseudoecgonine  (cytosol)
   Genes: M018_RS0119130

Chloroalkane and chloroalkene degradation
1. 3-oxopropanoate synthase (MSAS), EC 4.1.1.-
   Acetaldehyde + CO2 -> H+ + 3-oxopropanoate  (cytosol)
   Genes: WP_009897704.1
2. 3-Oxopropanoate hydro-lyase (OPHL)
   3-oxopropanoate <-> H2O + Propynoate  (cytosol)
   Genes: WP_021440746.1

Oxalate metabolism
1. Oxalate:CoA ligase (AMP-forming) (OXACOAL), EC 6.2.1.8
   ATP + CoA + H+ + oxalate(2-) <-> AMP + Diphosphate + oxalyl-CoA  (cytosol)
   Genes: M018_RS0112075
2. Oxalate carboxy-lyase (OXACL)
   H+ + oxalate(2-) <-> CO2 + Formate  (cytosol)
   Genes: WP_019253190.1

Ether lipid metabolism
1. Acyl-CoA:1-O-alk-1-enyl-glycero-3-phosphocholine 2-O-acyltransferase (AGPCAT)
   Acyl coenzyme A + 1-Alkenylglycerophosphocholine <-> CoA + H+ + Choline plasmalogen  (cytosol)
   Genes: WP_002521182.1

Stilbene, coumarine and lignin synthesis
1. Beta-D-Glucosyl-2-Coumarinate Glucohydrolase (BDG2HCGHD), EC 3.2.1.21
   H2O + cis-beta-D-Glucosyl-2-hydroxycinnamate -> D-glucose + H+ + cis-2-coumarate  (cytosol)
   Genes: TIIST44_RS09355 or WP_002513684.1

Glycine, serine and threonine metabolism
1. 2-Aminobut-2-enoate aminohydrolase (spontaneous) (ABAH)
   H2O + 2-Aminobut-2-enoate <-> 2-Oxobutanoate + Ammonium  (cytosol)
   Genes: ECL_01369 or YP_003611879.1

Phosphatidylinositol phosphate metabolism
1. RE3270C
   H2O + 1-phosphatidyl-1D-myo-inositol 3-phosphate(3-) <-> phosphate + 1-phosphatidyl-1D-myo-inositol(1-)  (cytosol)
   Genes: YP_003612920.1

[array(['Transport, periplasmatic'], dtype='<U24')]
1. D-alanine transport in via proton symport (periplasm) (DALAt2pp)
   H+ [periplasm] + D-alanine [periplasm] -> D-alanine [cytosol] + H+ [cytosol]

Inorganic ion metabolism
1. Hg:NADP+ oxidoreductase (HGOR)
   NADP+ + Mercury <-> H+ + Hg2+ + NADPH  (cytosol)
   Genes: ECNC101_RS09325

alpha-Linolenic acid metabolism
1. 8-[(1R,2R)-3-oxo-2-{(Z)-pent-2-enyl}cyclopentyl]octanoate:NADP+ 4-oxidoreductase (3OPCPOOR)
   NADP+ + 8-[(1R,2R)-3-Oxo-2-{(Z)-pent-2-enyl}cyclopentyl]octanoate <-> H+ + NADPH + 9(S),13(S)-12-Oxo-PDA  (cytosol)
   Genes: WP_021440014.1

N-glycan metabolism
1. GDPmannose:Dolichyl-Phosphate O-Beta-D-Mannosyltransferase (HMR_7271), EC 2.4.1.83
   GDP-alpha-D-mannose(2-) + dolichyl phosphate(2-) -> GDP + Dolichyl phosphate D-mannose, human liver homolog  (cytosol)

Eicosanoid metabolism
1. Arachidonate 15-Lipoxygenase (ALOX15), EC 1.13.11.33
   O2 + arachidonate -> 15(S)-HPETE(1-)  (cytosol)
   Genes: WP_010895542.1

Linoleate metabolism
1. Linoleate:oxygen 13-oxidoreductase (LNLTOR)
   O2 + linoleate <-> 13S-Hydroperoxy-9Z,11E-octadecadienoic acid  (cytosol)
   Genes: WP_010895542.1